iJM658 (Fxe/biomodels), a genome-scale metabolic model of an organism or community that the file does not name: subsystems with one or two reactions

C5-Branched dibasic acid metabolism
1. acetolactate synthase (R00006)
   2 PYR + H => CO2 + ACLAC  (cytosol)
   Genes: CgS9114_01499

Lysine degradation
1. 6-Amino-2-oxohexanoate cyclation (R04175)
   6A2OHXNT => 1PIPDN2C + H2O + H  (cytosol)

Histidine biosynthesis
1. hisFH (jm11)
   PRLP + GLN => GLU + H + DIMGP + AICAR  (cytosol)
   Genes: CgS9114_06940

Phenylalanine metabolism
1. D-amino-acid dehydrogenase (dadA) (R01374)
   DPHE + NAD + H2O => PHPYR + H + NADH + NH3  (cytosol)
   Genes: CgS9114_03860
2. hippurate hydrolase (ADD007)
   BENZGLY + H2O <=> BA + GLY  (cytosol)
   Genes: CgS9114_07596 or CgS9114_12187

Tryptophan metabolism
1. L-tryptophan:oxygen 2,3-oxidoreductase (decyclizing) (R00678)
   O2 + TRP => FKYN  (cytosol)
   Genes: CgS9114_08791 or CgS9114_03388

Tyrosine metabolism
1. fumarylpyruvate hydrolase (ADD005)
   H2O + FPYR => FUM + PYR + H  (cytosol)
   Genes: CgS9114_10557
2. 3-hydroxybenzoate 4-hydroxylase (JM9)
   O2 + H + NADPH + HBENZ => PCACE + H2O + NADP  (cytosol)

Methane metabolism
1. aldehyde dehydrogenase (formaldehyde, NAD)formaldehyde dehydrogenase (R00604)
   NAD + H2O + FALD => FOR + 2 H + NADH  (cytosol)
   Genes: CgS9114_03468

beta-Alanine metabolism
1. 4-aminobutyrate aminotransferase (gabT) / (S)-3-amino-2-methylpropionate transaminase (puuE) (R00908)
   AKG + bALA => GLU + 3OPP  (cytosol)
   Genes: CgS9114_01623 Closed in the default model.

D-Alanine metabolism
1. alanine racemase (R00401)
   ALA <=> DALA  (cytosol)
   Genes: CgS9114_02393

Cyanoamino acid metabolism
1. gamma-glutamyltranspeptidase (R03971)
   GLU + AMPROTR => GAPPN + H2O  (cytosol)
   Genes: CgS9114_09603

D-Glutamine and D-glutamate metabolism
1. glutaminase (glsA) (R01579)
   H2O + DGLN => DGLU + NH3  (cytosol)
   Genes: CgS9114_01020
2. glutamate racemase (R00260)
   GLU <=> DGLU  (cytosol)
   Genes: CgS9114_12767

Lipoic acid metabolism
1. lipoic acid synthetase (R07768)
   C80ACP + 2 SULDO + H + 2 SAM <=> 2 DAD5 + LPACP + 2 MET  (cytosol)
   Genes: CgS9114_08216
2. ATP:lipoate adenylyltransferase (R07770)
   LIPT + H + ATP <=> PPi + LIPOYL-AMP  (cytosol)
   Genes: CgS9114_14172

Aminobenzoate degradation
1. 4-Nitrophenyl phosphate phosphohydrolase (R03024)
   4NPP + H2O => PI + PNP + H  (cytosol)
   Genes: CgS9114_08406

Benzoxazinoid biosynthesis
1. (1S,2R)-1-C-(indol-3-yl)glycerol 3-phosphate (R02340)
   IGP <=> T3P1 + INDOLE  (cytosol)
   Genes: CgS9114_03970 and CgS9114_03965

Taurine and hypotaurine metabolism
1. FMN-dependent monooxygenase (taurine) (rxn05737), EC 1.14.14.5
   O2 + FMNH2 + TAUR => H2SO3 + H2O + FMN + AMACALD  (cytosol)
   Genes: CgS9114_03098
2. aldehyde dehydrogenase (aminoacetaldehyde, NAD) (rxn05735)
   NAD + H2O + AMACALD => 2 H + NADH + GLY  (cytosol)
   Genes: ((((((CgS9114_08556 or CgS9114_00695) or CgS9114_04440) or CgS9114_00910) or CgS9114_10912) or CgS9114_00325) or CgS9114_08361) or CgS9114_10882

Tropane, piperidine and pyridine alkaloid biosynthesis
1. 2-Aminoadipate 6-semialdehyde (R02317)
   L2AADP6SA => THP2C + H2O + H  (cytosol)

adenosylcobalamin salvage
1. cob(I)alamin adenosyltransferase (R01492)
   CBI + ATP => PPPI + ADOCBI  (cytosol)
   Genes: CgS9114_10440

Fatty acid degradation
1. 2-Methylpropanoyl-CoA:oxygen 2,3-oxidoreductase (rxn01923), EC 1.3.99.2
   O2 + 2 IBCOA => 2 MEENCO + 2 H2O  (cytosol)
   Genes: CgS9114_01444

Synthesis and degradation of ketone bodies
1. 3-oxoacid CoA-transferase (R00410)
   SUCCOA + ACTAC <=> SUCC + AACCOA  (cytosol)
   Genes: CgS9114_08851 and CgS9114_08856

Glycerolipid metabolism
1. aldehyde dehydrogenase (NAD+) (R01752)
   GLYAL + NAD + H2O => G + 2 H + NADH  (cytosol)
   Genes: (((((CgS9114_04440 or CgS9114_00910) or CgS9114_00325) or CgS9114_12207) or CgS9114_08556) or CgS9114_10912) or CgS9114_08361
2. glycerol kinase (R00847)
   ATP + GL <=> GL3P + H + ADP  (cytosol)
   Genes: CgS9114_12437

other metabolic function
1. BOF (Biomass)
   0.000924 PA + 0.031724 PG + 32.4 H2O + 0.05099 GTP + 0.44 CYS + 0.353 GLY + 0.00877 dGTP + 0.19125 FREEMYCOLICACID + 0.245 SER + 0.041 UTP + 0.187 LYS + 0.273 VAL + 0.194 ASP + 0.666 ALA + 0.00877 dCTP + 0.001176 PIT + 0.273 THR + 0.028 TRP + 0.05265 UDPGAL + 0.09596 PEPG + 0.159 PRO + 0.194 ASN + 0.067 HIS + 0.19 ARG + 0.0038 BT + 0.128 PHE + 0.76 MET + 32.4 ATP + 0.00749 dATP + 0.548 GLU + 0.000196 CL + 0.42595 UDPARA + 0.03529 CTP + 0.006222 TMCM + 0.351 LEU + 0.078 TYR + 0.342 GLN + 0.004386 TDCM + 0.00182 PIM + 0.189 ILE + 0.00749 DTTP => 32.4 PI + 0.155 PPi + 32.4 H + 32.4 ADP + 0.48906 UDP  (cytosol)